Cardiolipin Biosynthesis CL(15:0/16:1(9Z)/22:1(13Z)/22:1(13Z)) (SMP0097937, PW098960)

Organism: Drosophila melanogaster
Category: Metabolite Pathway / Metabolic

Summary
Cardiolipin (CL) is an important component of the inner mitochondrial membrane where it constitutes about 20% of the total lipid composition. It is essential for the optimal function of numerous enzymes that are involved in mitochondrial energy metabolism (Wikipedia). Cardiolipin biosynthesis occurs mainly in the mitochondria, but there also exists an alternative synthesis route for CDP-diacylglycerol that takes place in the endoplasmic reticulum. This second route may supplement this pathway. All membrane-localized enzymes are coloured dark green in the image. First, dihydroxyacetone phosphate (or glycerone phosphate) from glycolysis is used by the cytosolic enzyme glycerol-3-phosphate dehydrogenase [NAD(+)] to synthesize sn-glycerol 3-phosphate. Second, the mitochondrial outer membrane enzyme glycerol-3-phosphate acyltransferase esterifies an acyl-group to the sn-1 position of sn-glycerol 3-phosphate to form 1-acyl-sn-glycerol 3-phosphate (lysophosphatidic acid or LPA). Third, the enzyme 1-acyl-sn-glycerol-3-phosphate acyltransferase converts LPA into phosphatidic acid (PA or 1,2-diacyl-sn-glycerol 3-phosphate) by esterifying an acyl-group to the sn-2 position of the glycerol backbone. PA is then transferred to the inner mitochondrial membrane to continue cardiolipin synthesis. Fourth, magnesium-dependent phosphatidate cytidylyltransferase catalyzes the conversion of PA into CDP-diacylglycerol. Fifth, CDP-diacylglycerol--glycerol-3-phosphate 3-phosphatidyltransferase synthesizes phosphatidylglycerophosphate (PGP). Sixth, phosphatidylglycerophosphatase and protein-tyrosine phosphatase dephosphorylates PGP to form phosphatidylglycerol (PG). Last, cardiolipin synthase catalyzes the synthesis of cardiolipin by transferring a phosphatidyl group from a second CDP-diacylglycerol to PG. It requires a divalent metal cation cofactor.

Proteins
Phosphatidate cytidylyltransferase (CdsA-RA, B6IDT4); BcDNA.GH07066 (mino, Q9Y137); 1-acyl-sn-glycerol-3-phosphate acyltransferase (Agpat1, Q9VYJ4); Glycerol-3-phosphate dehydrogenase [NAD(+)], cytoplasmic (Gpdh, Q9VML0); CDP-diacylglycerol--glycerol-3-phosphate 3-phosphatidyltransferase (PL D, Q9VE36); Phosphatidylglycerophosphatase and protein-tyrosine phosphatase 1 (PTPMT1, Q9VCI6); Probable cardiolipin synthase (CMP-forming) (CLS, Q9VBN4)

Metabolites
CDP-DG(15:0/16:1(9Z)); CDP-DG(22:1(13Z)/22:1(13Z)); CL(15:0/16:1(9Z)/22:1(13Z)/22:1(13Z)); Coenzyme A; Cytidine monophosphate; Cytidine triphosphate; Dihydroxyacetone phosphate; Glycerol 3-phosphate; Hydrogen Ion; LPA(15:0/0:0); NAD; NADH; PA(15:0/16:1(9Z)); PG(15:0/16:1(9Z)); PGP(15:0/16:1(9Z)); Palmitoleyl-CoA; Pentadecanoyl-CoA; Phosphate; Pyrophosphate; Water

Reactions
1. NADH + Dihydroxyacetone phosphate + Hydrogen Ion => NAD + Glycerol 3-phosphate; enzyme: Glycerol-3-phosphate dehydrogenase [NAD(+)], cytoplasmic (Gpdh)
2. Pentadecanoyl-CoA + Glycerol 3-phosphate => Coenzyme A + LPA(15:0/0:0); enzyme: BcDNA.GH07066 (mino)
3. LPA(15:0/0:0) + Palmitoleyl-CoA => Coenzyme A + PA(15:0/16:1(9Z)); enzyme: 1-acyl-sn-glycerol-3-phosphate acyltransferase (Agpat1)
4. Transport: PA(15:0/16:1(9Z)) [Mitochondrial Outer Membrane] => PA(15:0/16:1(9Z)) [Mitochondrial Inner Membrane]
5. Cytidine triphosphate + PA(15:0/16:1(9Z)) => CDP-DG(15:0/16:1(9Z)) + Pyrophosphate; enzyme: Phosphatidate cytidylyltransferase (CdsA-RA); EC 2.7.7.41
6. CDP-DG(15:0/16:1(9Z)) + Glycerol 3-phosphate => Cytidine monophosphate + PGP(15:0/16:1(9Z)); enzyme: CDP-diacylglycerol--glycerol-3-phosphate 3-phosphatidyltransferase (PL D); EC 2.7.8.5
7. Water + PGP(15:0/16:1(9Z)) => PG(15:0/16:1(9Z)) + Phosphate; enzyme: Phosphatidylglycerophosphatase and protein-tyrosine phosphatase 1 (PTPMT1)
8. CDP-DG(22:1(13Z)/22:1(13Z)) + PG(15:0/16:1(9Z)) => Cytidine monophosphate + CL(15:0/16:1(9Z)/22:1(13Z)/22:1(13Z)); enzyme: Probable cardiolipin synthase (CMP-forming) (CLS)

Linked pathways
Glycolysis via Dihydroxyacetone phosphate

References
PMID 21676256, PMID 22409430, PMID 21985965, PMID 10731132, PMID 12537568, PMID 12537572